AGORA2 Hafnia alvei FB1: Transport, periplasmatic (part 1 of 2)
Organism: Hafnia alvei FB1
351 reactions.
Reactions are grouped by the subsystem they have in other AGORA2 strains.

1. (S)-propane-1,2-diol diffusion extracellular to periplasm
   (S)-propane-1,2-diol [extracellular] <-> (S)-propane-1,2-diol [periplasm]

2. S-Propane-1,2-diol facilitated transport, periplasmatic
   (S)-propane-1,2-diol [periplasm] <-> (S)-propane-1,2-diol [cytoplasm]

3. 1,5-Diaminopentane diffusion extracellular to periplasm
   1,5-Diaminopentane [extracellular] <-> 1,5-Diaminopentane [periplasm]

4. Lysine/Cadaverine antiporter, periplasmatic
   1,5-Diaminopentane [cytoplasm] + H+ [periplasm] + L-lysine [periplasm] <-> 1,5-Diaminopentane [periplasm] + H+ [cytoplasm] + L-lysine [cytoplasm]

5. L-lysine reversible transport via proton symport, periplasmatic
   H+ [periplasm] + L-lysine [periplasm] <-> H+ [cytoplasm] + L-lysine [cytoplasm]

6. L-lysine transport out via proton antiport (cytoplasm to extracellular), periplasmatic
   H+ [periplasm] + L-lysine [cytoplasm] -> H+ [cytoplasm] + L-lysine [periplasm]

7. L-lysine diffusion extracellular to periplasm
   L-lysine [extracellular] <-> L-lysine [periplasm]

8. meso-2,6-Diaminoheptanedioate diffusion extracellular to periplasm
   meso-2,6-Diaminoheptanedioate [extracellular] <-> meso-2,6-Diaminoheptanedioate [periplasm]

9. meso-2,6-Diaminoheptanedioate transport via proton symport, reversible, periplasmatic
   meso-2,6-Diaminoheptanedioate [periplasm] + H+ [periplasm] <-> meso-2,6-Diaminoheptanedioate [cytoplasm] + H+ [cytoplasm]

10. 2-Dehydro-3-deoxy-D-gluconate diffusion extracellular to periplasm
   2-Dehydro-3-deoxy-D-gluconate [extracellular] <-> 2-Dehydro-3-deoxy-D-gluconate [periplasm]

11. 2-dehydro-3-deoxy-D-gluconate transport via proton symport, reversible, periplasmatic
   2-Dehydro-3-deoxy-D-gluconate [periplasm] + H+ [periplasm] <-> 2-Dehydro-3-deoxy-D-gluconate [cytoplasm] + H+ [cytoplasm]

12. 2-Oxobutanoate diffusion extracellular to periplasm
   2-Oxobutanoate [extracellular] <-> 2-Oxobutanoate [periplasm]

13. 2-Oxobutanoate transport via proton symport, reversible, periplasmatic
   2-Oxobutanoate [periplasm] + H+ [periplasm] <-> 2-Oxobutanoate [cytoplasm] + H+ [cytoplasm]

14. (3,4-dihydroxyphenyl)acetate diffusion extracellular to periplasm
   (3,4-dihydroxyphenyl)acetate [extracellular] <-> (3,4-dihydroxyphenyl)acetate [periplasm]

15. (3,4-dihydroxyphenyl)acetate transport in via proton symport reversible, periplasmatic
   (3,4-dihydroxyphenyl)acetate [periplasm] + H+ [periplasm] <-> (3,4-dihydroxyphenyl)acetate [cytoplasm] + H+ [cytoplasm]

16. 3-Hydroxyphenylacetate diffusion extracellular to periplasm
   3-Hydroxyphenylacetate [extracellular] <-> 3-Hydroxyphenylacetate [periplasm]

17. 3-Hydroxyphenylacetate transport in via proton symport reversible, periplasmatic
   3-Hydroxyphenylacetate [periplasm] + H+ [periplasm] <-> 3-Hydroxyphenylacetate [cytoplasm] + H+ [cytoplasm]

18. 4-Aminobutanoate diffusion extracellular to periplasm
   4-Aminobutanoate [extracellular] <-> 4-Aminobutanoate [periplasm]

19. 4-aminobutyrate reversible transport in via proton symport, irreversible, periplasmatic
   4-Aminobutanoate [periplasm] + H+ [periplasm] -> 4-Aminobutanoate [cytoplasm] + H+ [cytoplasm]

20. 4-aminobutyrate/glutamate antiport, periplasmatic
   4-Aminobutanoate [cytoplasm] + L-glutamate [periplasm] <-> 4-Aminobutanoate [periplasm] + L-glutamate [cytoplasm]

21. acetaldehyde diffusion extracellular to periplasm
   Acetaldehyde [extracellular] <-> Acetaldehyde [periplasm]

22. Acetaldehyde Reversible Transport, periplasmatic
   Acetaldehyde [periplasm] <-> Acetaldehyde [cytoplasm]

23. N-acetyl-D-glucosamine diffusion extracellular to periplasm
   N-acetyl-D-glucosamine [extracellular] <-> N-acetyl-D-glucosamine [periplasm]

24. N-Acetyl-D-glucosamine transport via PEP:Pyr PTS, periplasmatic
   N-acetyl-D-glucosamine [periplasm] + Phosphoenolpyruvate [cytoplasm] -> N-acetyl-D-glucosamine 6-phosphate(2-) [cytoplasm] + Pyruvate [cytoplasm]

25. acetate diffusion extracellular to periplasm
   Acetate [extracellular] <-> Acetate [periplasm]

26. acetate transporter, periplasmatic
   Acetate [periplasm] <-> Acetate [cytoplasm]

27. Adenosine diffusion extracellular to periplasm
   Adenosine [extracellular] <-> Adenosine [periplasm]

28. Adenosine Transport Cnt3, periplasmatic
   Adenosine [periplasm] + H+ [periplasm] <-> Adenosine [cytoplasm] + H+ [cytoplasm]

29. Adenosylcobalamin diffusion extracellular to periplasm
   Adenosylcobalamin [extracellular] <-> Adenosylcobalamin [periplasm]

30. Adenosylcobalamin transport via ABC system, periplasmatic
   Adenosylcobalamin [periplasm] + ATP [cytoplasm] + H2O [cytoplasm] -> Adenosylcobalamin [cytoplasm] + ADP [cytoplasm] + H+ [cytoplasm] + phosphate [cytoplasm]

31. 2-Oxoglutarate diffusion extracellular to periplasm
   2-Oxoglutarate [extracellular] <-> 2-Oxoglutarate [periplasm]

32. 2-oxoglutarate reversible transport via symport, periplasmatic
   2-Oxoglutarate [periplasm] + H+ [periplasm] <-> 2-Oxoglutarate [cytoplasm] + H+ [cytoplasm]

33. L-alanyl-L-aspartate diffusion extracellular to periplasm
   L-alanyl-L-aspartate [extracellular] <-> L-alanyl-L-aspartate [periplasm]

34. L-alanyl-L-aspartate transport via ABC system, periplasmatic
   L-alanyl-L-aspartate [periplasm] + ATP [cytoplasm] + H2O [cytoplasm] -> ADP [cytoplasm] + L-alanyl-L-aspartate [cytoplasm] + H+ [cytoplasm] + phosphate [cytoplasm]

35. L-alanyl-L-glutamine diffusion extracellular to periplasm
   L-alanyl-L-glutamine [extracellular] <-> L-alanyl-L-glutamine [periplasm]

36. L-alanyl-L-glutamine transport via ABC system, periplasmatic
   L-alanyl-L-glutamine [periplasm] + ATP [cytoplasm] + H2O [cytoplasm] -> ADP [cytoplasm] + L-alanyl-L-glutamine [cytoplasm] + H+ [cytoplasm] + phosphate [cytoplasm]

37. L-alanyl-L-glutamate diffusion extracellular to periplasm
   L-alanyl-L-glutamate [extracellular] <-> L-alanyl-L-glutamate [periplasm]

38. L-alanyl-L-glutamate transport via ABC system, periplasmatic
   L-alanyl-L-glutamate [periplasm] + ATP [cytoplasm] + H2O [cytoplasm] -> ADP [cytoplasm] + L-alanyl-L-glutamate [cytoplasm] + H+ [cytoplasm] + phosphate [cytoplasm]

39. L-alanylglycine diffusion extracellular to periplasm
   L-alanylglycine [extracellular] <-> L-alanylglycine [periplasm]

40. L-alanylglycine transport via ABC system, periplasmatic
   L-alanylglycine [periplasm] + ATP [cytoplasm] + H2O [cytoplasm] -> ADP [cytoplasm] + L-alanylglycine [cytoplasm] + H+ [cytoplasm] + phosphate [cytoplasm]

41. L-alanyl-L-histidine diffusion extracellular to periplasm
   L-alanyl-L-histidine [extracellular] <-> L-alanyl-L-histidine [periplasm]

42. L-alanyl-L-histidine transport via ABC system, periplasmatic
   L-alanyl-L-histidine [periplasm] + ATP [cytoplasm] + H2O [cytoplasm] -> ADP [cytoplasm] + L-alanyl-L-histidine [cytoplasm] + H+ [cytoplasm] + phosphate [cytoplasm]

43. L-alanyl-L-leucine diffusion extracellular to periplasm
   L-alanyl-L-leucine [extracellular] <-> L-alanyl-L-leucine [periplasm]

44. L-alanyl-L-leucine transport via ABC system, periplasmatic
   L-alanyl-L-leucine [periplasm] + ATP [cytoplasm] + H2O [cytoplasm] -> ADP [cytoplasm] + L-alanyl-L-leucine [cytoplasm] + H+ [cytoplasm] + phosphate [cytoplasm]

45. L-alanyl-L-threonine diffusion extracellular to periplasm
   L-alanyl-L-threonine [extracellular] <-> L-alanyl-L-threonine [periplasm]

46. L-alanyl-L-threonine transport via ABC system, periplasmatic
   L-alanyl-L-threonine [periplasm] + ATP [cytoplasm] + H2O [cytoplasm] -> ADP [cytoplasm] + L-alanyl-L-threonine [cytoplasm] + H+ [cytoplasm] + phosphate [cytoplasm]

47. D-alanine diffusion extracellular to periplasm
   D-alanine [extracellular] <-> D-alanine [periplasm]

48. D-Alanine Transport via Proton Symport, periplasmatic
   D-alanine [periplasm] + H+ [periplasm] <-> D-alanine [cytoplasm] + H+ [cytoplasm]

49. Allantoin diffusion extracellular to periplasm
   Allantoin [extracellular] <-> Allantoin [periplasm]

50. Allatoin transport in via proton symport, periplasmatic
   Allantoin [periplasm] + H+ [periplasm] <-> Allantoin [cytoplasm] + H+ [cytoplasm]

51. L-arabinose diffusion extracellular to periplasm
   L-arabinose [extracellular] <-> L-arabinose [periplasm]

52. L-arabinose transport via ABC system, periplasmatic, EC 3.6.3.17
   L-arabinose [periplasm] + ATP [cytoplasm] + H2O [cytoplasm] -> ADP [cytoplasm] + L-arabinose [cytoplasm] + H+ [cytoplasm] + phosphate [cytoplasm]

53. L-arabinose transport via proton symport, periplasmatic
   L-arabinose [periplasm] + H+ [periplasm] <-> L-arabinose [cytoplasm] + H+ [cytoplasm]

54. Arbutin diffusion extracellular to periplasm
   Arbutin [extracellular] <-> Arbutin [periplasm]

55. arbutin transport via PEP:Pyr PTS, periplasmatic
   Arbutin [periplasm] + Phosphoenolpyruvate [cytoplasm] -> Arbutin 6-phosphate [cytoplasm] + Pyruvate [cytoplasm]

56. L-arginine diffusion extracellular to periplasm
   L-arginine [extracellular] <-> L-arginine [periplasm]

57. L-arginine transport via ABC system, periplasmatic, EC 3.6.3.21
   L-arginine [periplasm] + ATP [cytoplasm] + H2O [cytoplasm] -> ADP [cytoplasm] + L-arginine [cytoplasm] + H+ [cytoplasm] + phosphate [cytoplasm]

58. Y+Lat2 Utilized Transport, periplasmatic
   L-arginine [periplasm] + Ornithine [cytoplasm] <-> L-arginine [cytoplasm] + Ornithine [periplasm]

59. Ornithine diffusion extracellular to periplasm
   Ornithine [extracellular] <-> Ornithine [periplasm]

60. putrescine/ornithine antiporter, periplasmatic
   Ornithine [cytoplasm] + Putrescine [periplasm] <-> Ornithine [periplasm] + Putrescine [cytoplasm]

61. arsenite diffusion extracellular to periplasm
   arsenite [extracellular] <-> arsenite [periplasm]

62. arsenite transport via diffusion, periplasmatic
   arsenite [periplasm] <-> arsenite [cytoplasm]

63. arsenate diffusion extracellular to periplasm
   arsenate [extracellular] <-> arsenate [periplasm]

64. Arsenate transport via permease, periplasmatic
   arsenate [periplasm] <-> arsenate [cytoplasm]

65. L-aspartate diffusion extracellular to periplasm
   L-aspartate [extracellular] <-> L-aspartate [periplasm]

66. L-aspartate transport via ABC system, periplasmatic, EC 3.6.3.21
   L-aspartate [periplasm] + ATP [cytoplasm] + H2O [cytoplasm] -> ADP [cytoplasm] + L-aspartate [cytoplasm] + H+ [cytoplasm] + phosphate [cytoplasm]

67. Aspartate transport via proton symport (2 H) irreversible, periplasmatic
   L-aspartate [periplasm] + 2 H+ [periplasm] -> L-aspartate [cytoplasm] + 2 H+ [cytoplasm]

68. L-asparate transport via proton symport (3 H), periplasmatic
   L-aspartate [periplasm] + 3 H+ [periplasm] -> L-aspartate [cytoplasm] + 3 H+ [cytoplasm]

69. L-aspartate transport in via proton symport, periplasmatic
   L-aspartate [periplasm] + H+ [periplasm] -> L-aspartate [cytoplasm] + H+ [cytoplasm]

70. butanesulfonate diffusion extracellular to periplasm
   butanesulfonate [extracellular] <-> butanesulfonate [periplasm]

71. butanesulfonate transport via ABC system, periplasmatic
   ATP [cytoplasm] + butanesulfonate [periplasm] + H2O [cytoplasm] -> ADP [cytoplasm] + butanesulfonate [cytoplasm] + H+ [cytoplasm] + phosphate [cytoplasm]

72. calcium(2+) diffusion extracellular to periplasm, EC 3.6.3.8
   calcium(2+) [extracellular] <-> calcium(2+) [periplasm]

73. Calcium transport via proton antiport, irreversible, periplasmatic
   calcium(2+) [periplasm] + H+ [cytoplasm] -> calcium(2+) [cytoplasm] + H+ [periplasm]

74. Cob(I)alamin diffusion extracellular to periplasm
   Cob(I)alamin [extracellular] <-> Cob(I)alamin [periplasm]

75. Cob(1)alamin transport via ABC system, periplasmatic, EC 3.6.3.33
   ATP [cytoplasm] + Cob(I)alamin [periplasm] + H2O [cytoplasm] -> ADP [cytoplasm] + Cob(I)alamin [cytoplasm] + H+ [cytoplasm] + phosphate [cytoplasm]

76. Cob(II)alamin diffusion extracellular to periplasm
   Cob(II)alamin [extracellular] <-> Cob(II)alamin [periplasm]

77. Cob(II)alamin transport via ABC system, periplasmatic
   ATP [cytoplasm] + Cob(II)alamin [periplasm] + H2O [cytoplasm] -> ADP [cytoplasm] + Cob(II)alamin [cytoplasm] + H+ [cytoplasm] + phosphate [cytoplasm]

78. cadmium transport out via ABC system, periplasmatic
   ATP [cytoplasm] + Cadmium [cytoplasm] + H2O [cytoplasm] -> ADP [cytoplasm] + Cadmium [periplasm] + H+ [cytoplasm] + phosphate [cytoplasm]

79. cadmium transport out via antiport, reversible, periplasmatic
   Cadmium [cytoplasm] + H+ [periplasm] + potassium [periplasm] <-> Cadmium [periplasm] + H+ [cytoplasm] + potassium [cytoplasm]

80. Cadmium diffusion extracellular to periplasm
   Cadmium [extracellular] <-> Cadmium [periplasm]

81. potassium transport via uniport reversible (facilitated diffusion), periplasmatic
   potassium [periplasm] <-> potassium [cytoplasm]

82. potassium proton antiporter irreversible, periplasmatic
   H+ [periplasm] + potassium [cytoplasm] -> H+ [cytoplasm] + potassium [periplasm]

83. potassium diffusion extracellular to periplasm
   potassium [extracellular] <-> potassium [periplasm]

84. ZN2t4, periplasmatic
   H+ [periplasm] + potassium [periplasm] + Zinc [cytoplasm] <-> H+ [cytoplasm] + potassium [cytoplasm] + Zinc [periplasm]

85. Zinc diffusion extracellular to periplasm
   Zinc [extracellular] <-> Zinc [periplasm]

86. zinc transport via ABC system, periplasmatic, EC 3.6.3.5
   ATP [cytoplasm] + H2O [cytoplasm] + Zinc [periplasm] -> ADP [cytoplasm] + H+ [cytoplasm] + phosphate [cytoplasm] + Zinc [cytoplasm]

87. cellobiose diffusion extracellular to periplasm
   cellobiose [extracellular] <-> cellobiose [periplasm]

88. cellobiose transport via PEPPyr PTS, periplasmatic
   cellobiose [periplasm] + Phosphoenolpyruvate [cytoplasm] -> 6-Phospho-beta-D-glucosyl-(1,4)-D-glucose [cytoplasm] + Pyruvate [cytoplasm]

89. L-cysteinylglycine diffusion extracellular to periplasm
   L-cysteinylglycine [extracellular] <-> L-cysteinylglycine [periplasm]

90. L-cysteinylglycine transport via ABC system, periplasmatic
   ATP [cytoplasm] + L-cysteinylglycine [periplasm] + H2O [cytoplasm] -> ADP [cytoplasm] + L-cysteinylglycine [cytoplasm] + H+ [cytoplasm] + phosphate [cytoplasm]

91. Citrate diffusion extracellular to periplasm
   Citrate [extracellular] <-> Citrate [periplasm]

92. Citrate transport via succinate antiport, periplasmatic
   Citrate [periplasm] + Succinate [cytoplasm] <-> Citrate [cytoplasm] + Succinate [periplasm]

93. succinate transport via proton symport (2 H), periplasmatic
   2 H+ [periplasm] + Succinate [periplasm] -> 2 H+ [cytoplasm] + Succinate [cytoplasm]

94. succinate transport via proton symport, periplasmatic
   H+ [periplasm] + Succinate [periplasm] <-> H+ [cytoplasm] + Succinate [cytoplasm]

95. Succintate transport via proton symport (3 H), periplasmatic
   3 H+ [periplasm] + Succinate [periplasm] -> 3 H+ [cytoplasm] + Succinate [cytoplasm]

96. Succinate diffusion extracellular to periplasm
   Succinate [extracellular] <-> Succinate [periplasm]

97. iron (III) dicitrate transport via ABC system, periplasmatic
   ATP [cytoplasm] + 2 Citrate [periplasm] + Fe3+ [periplasm] + H2O [cytoplasm] -> ADP [cytoplasm] + 2 Citrate [cytoplasm] + Fe3+ [cytoplasm] + H+ [cytoplasm] + phosphate [cytoplasm]

98. Chloride diffusion extracellular to periplasm
   Chloride [extracellular] <-> Chloride [periplasm]

99. Major Facilitator(MFS) TCDB:2.A.1.14.6, periplasmatic
   Chloride [periplasm] <-> Chloride [cytoplasm]

100. carbon dioxide diffusion extracellular to periplasm
   CO2 [extracellular] <-> CO2 [periplasm]

101. CO2 Transporter via Diffusion, periplasmatic
   CO2 [periplasm] <-> CO2 [cytoplasm]

102. Co2+ diffusion extracellular to periplasm
   Co2+ [extracellular] <-> Co2+ [periplasm]

103. cobalt transport in/out via permease (no H+), periplasmatic
   Co2+ [cytoplasm] <-> Co2+ [periplasm]

104. L-Carnitine diffusion extracellular to periplasm
   L-Carnitine [extracellular] <-> L-Carnitine [periplasm]

105. Carnitine/butyrobetaine antiporter, periplasmatic
   L-Carnitine [periplasm] + gamma-butyrobetaine [cytoplasm] <-> L-Carnitine [cytoplasm] + gamma-butyrobetaine [periplasm]

106. gamma-butyrobetaine diffusion extracellular to periplasm
   gamma-butyrobetaine [extracellular] <-> gamma-butyrobetaine [periplasm]

107. cytosine diffusion extracellular to periplasm
   cytosine [extracellular] <-> cytosine [periplasm]

108. cytosine transport in via proton symport, periplasmatic
   cytosine [periplasm] + H+ [periplasm] -> cytosine [cytoplasm] + H+ [cytoplasm]

109. crotonobetaine diffusion extracellular to periplasm
   crotonobetaine [extracellular] <-> crotonobetaine [periplasm]

110. Crotonobetaine transport, periplasmatic
   crotonobetaine [cytoplasm] -> crotonobetaine [periplasm]

111. Cu2+ diffusion extracellular to periplasm
   Cu2+ [extracellular] <-> Cu2+ [periplasm]

112. Copper transport via ABC system, periplasmatic
   ATP [cytoplasm] + Cu2+ [periplasm] + H2O [cytoplasm] -> ADP [cytoplasm] + Cu2+ [cytoplasm] + H+ [cytoplasm] + phosphate [cytoplasm]

113. Copper export via ATPase, periplasmatic
   ATP [cytoplasm] + Cu2+ [cytoplasm] + H2O [cytoplasm] -> ADP [cytoplasm] + Cu2+ [periplasm] + H+ [cytoplasm] + phosphate [cytoplasm]

114. Cyanate diffusion extracellular to periplasm
   Cyanate [extracellular] <-> Cyanate [periplasm]

115. Cyanate transport via proton symport, periplasmatic
   Cyanate [periplasm] + H+ [periplasm] -> Cyanate [cytoplasm] + H+ [cytoplasm]

116. laurate diffusion extracellular to periplasm
   laurate [extracellular] <-> laurate [periplasm]

117. Fatty acid (dodecanoate) transport via facilitated irreversible diffusion, periplasmatic
   laurate [periplasm] <-> laurate [cytoplasm]

118. 2-deoxy-D-ribose diffusion extracellular to periplasm
   2-deoxy-D-ribose [extracellular] <-> 2-deoxy-D-ribose [periplasm]

119. Deoxyribose transport via ABC system, periplasmatic
   ATP [cytoplasm] + 2-deoxy-D-ribose [periplasm] + H2O [cytoplasm] -> ADP [cytoplasm] + 2-deoxy-D-ribose [cytoplasm] + H+ [cytoplasm] + phosphate [cytoplasm]

120. etha[c] diffusion extracellular to periplasm
   Ethanolamine [extracellular] <-> Ethanolamine [periplasm]

121. Ethanolamine transport in via proton symport, periplasmatic
   Ethanolamine [periplasm] + H+ [periplasm] -> Ethanolamine [cytoplasm] + H+ [cytoplasm]

122. ethanesulfonate diffusion extracellular to periplasm
   ethanesulfonate [extracellular] <-> ethanesulfonate [periplasm]

123. ethanesulfonate transport via ABC system, periplasmatic
   ATP [cytoplasm] + ethanesulfonate [periplasm] + H2O [cytoplasm] -> ADP [cytoplasm] + ethanesulfonate [cytoplasm] + H+ [cytoplasm] + phosphate [cytoplasm]

124. ethanol diffusion extracellular to periplasm
   Ethanol [extracellular] <-> Ethanol [periplasm]

125. ethanol reversible transport via proton symport, periplasmatic
   Ethanol [periplasm] + H+ [periplasm] <-> Ethanol [cytoplasm] + H+ [cytoplasm]

126. Fe2+ diffusion extracellular to periplasm
   Fe2+ [extracellular] <-> Fe2+ [periplasm]

127. iron (II) transport via ABC system, periplasmatic
   ATP [cytoplasm] + Fe2+ [periplasm] + H2O [cytoplasm] -> ADP [cytoplasm] + Fe2+ [cytoplasm] + H+ [cytoplasm] + phosphate [cytoplasm]

128. Fe3+ diffusion extracellular to periplasm
   Fe3+ [extracellular] <-> Fe3+ [periplasm]

129. iron (III) transport via ABC system, periplasmatic, EC 3.6.3.30
   ATP [cytoplasm] + Fe3+ [periplasm] + H2O [cytoplasm] -> ADP [cytoplasm] + Fe3+ [cytoplasm] + H+ [cytoplasm] + phosphate [cytoplasm]

130. iron III transport, periplasmatic
   Fe3+ [periplasm] -> Fe3+ [cytoplasm]

131. Ferrichrome diffusion extracellular to periplasm
   Ferrichrome [extracellular] <-> Ferrichrome [periplasm]

132. Ferrichrome transport via ABC module, periplasmatic, EC 3.6.3.34
   ATP [cytoplasm] + Ferrichrome [periplasm] + H2O [cytoplasm] -> ADP [cytoplasm] + Ferrichrome [cytoplasm] + H+ [cytoplasm] + phosphate [cytoplasm]

133. Formate diffusion extracellular to periplasm
   Formate [extracellular] <-> Formate [periplasm]

134. formate transport in via proton symport, periplasmatic
   Formate [periplasm] + H+ [periplasm] <-> Formate [cytoplasm] + H+ [cytoplasm]

135. D-Fructose diffusion extracellular to periplasm
   D-Fructose [extracellular] <-> D-Fructose [periplasm]

136. D-fructose transport via PEP:Pyr PTS, periplasmatic
   D-Fructose [periplasm] + Phosphoenolpyruvate [cytoplasm] -> D-Fructose 1-phosphate [cytoplasm] + Pyruvate [cytoplasm]

137. Fumarate diffusion extracellular to periplasm
   Fumarate [extracellular] <-> Fumarate [periplasm]

138. Fumarate transport via proton symport (2 H), periplasmatic
   Fumarate [periplasm] + 2 H+ [periplasm] -> Fumarate [cytoplasm] + 2 H+ [cytoplasm]

139. Fumarate transport via diffusion, periplasmatic
   Fumarate [cytoplasm] <-> Fumarate [periplasm]

140. D-Galactonate diffusion extracellular to periplasm
   D-Galactonate [extracellular] <-> D-Galactonate [periplasm]

141. D-galactonate transport via proton symport, reversible, periplasmatic
   D-Galactonate [periplasm] + H+ [periplasm] <-> D-Galactonate [cytoplasm] + H+ [cytoplasm]

142. galactitol diffusion extracellular to periplasm
   galactitol [extracellular] <-> galactitol [periplasm]

143. Galactitol transport via PEP:Pyr PTS, periplasmatic
   galactitol [periplasm] + Phosphoenolpyruvate [cytoplasm] -> Galactitol 1-phosphate [cytoplasm] + Pyruvate [cytoplasm]

144. galacturonate transport in via proton symport, periplasmatic
   D-Galacturonate [cytoplasm] + H+ [cytoplasm] <-> D-Galacturonate [periplasm] + H+ [periplasm]

145. D-Galacturonate diffusion extracellular to periplasm
   D-Galacturonate [extracellular] <-> D-Galacturonate [periplasm]

146. D-Galactose diffusion extracellular to periplasm
   D-Galactose [extracellular] <-> D-Galactose [periplasm]

147. D-galactose transport via ABC system, periplasmatic, EC 3.6.3.17
   ATP [cytoplasm] + D-Galactose [periplasm] + H2O [cytoplasm] -> ADP [cytoplasm] + D-Galactose [cytoplasm] + H+ [cytoplasm] + phosphate [cytoplasm]

148. D-Galactose Transport via Proton Symport, periplasmatic
   D-Galactose [periplasm] + 2 H+ [periplasm] <-> D-Galactose [cytoplasm] + 2 H+ [cytoplasm]

149. D-Glucosamine diffusion extracellular to periplasm
   D-Glucosamine [extracellular] <-> D-Glucosamine [periplasm]

150. D-glucosamine transport via PEP:Pyr PTS, periplasmatic
   D-Glucosamine [periplasm] + Phosphoenolpyruvate [cytoplasm] -> D-Glucosamine 6-phosphate [cytoplasm] + Pyruvate [cytoplasm]

151. gamma-butyrobetaine transport, periplasmatic
   gamma-butyrobetaine [cytoplasm] -> gamma-butyrobetaine [periplasm]

152. glycolaldehyde diffusion extracellular to periplasm
   glycolaldehyde [extracellular] <-> glycolaldehyde [periplasm]

153. Glycoaldehydye reversible transport, periplasmatic
   glycolaldehyde [periplasm] <-> glycolaldehyde [cytoplasm]

154. D-glucuronate diffusion extracellular to periplasm
   D-glucuronate [extracellular] <-> D-glucuronate [periplasm]

155. glucuronate transport in via proton symport, periplasmatic
   D-glucuronate [periplasm] + H+ [periplasm] <-> D-glucuronate [cytoplasm] + H+ [cytoplasm]

156. D-glucose diffusion extracellular to periplasm
   D-glucose [extracellular] <-> D-glucose [periplasm]

157. D-glucose transport via ABC system, periplasmatic, EC 3.6.3.17
   ATP [cytoplasm] + D-glucose [periplasm] + H2O [cytoplasm] -> ADP [cytoplasm] + D-glucose [cytoplasm] + H+ [cytoplasm] + phosphate [cytoplasm]

158. D-glucose transport via PEP:Pyr PTS, periplasmatic
   D-glucose [periplasm] + Phosphoenolpyruvate [cytoplasm] -> D-Glucose 6-phosphate [cytoplasm] + Pyruvate [cytoplasm]

159. L-glutamine diffusion extracellular to periplasm
   L-glutamine [extracellular] <-> L-glutamine [periplasm]

160. L-glutamine transport via ABC system, periplasmatic, EC 3.6.3.21
   ATP [cytoplasm] + L-glutamine [periplasm] + H2O [cytoplasm] -> ADP [cytoplasm] + L-glutamine [cytoplasm] + H+ [cytoplasm] + phosphate [cytoplasm]

161. L-glutamate diffusion extracellular to periplasm
   L-glutamate [extracellular] <-> L-glutamate [periplasm]

162. L-glutamate transport via ABC system, periplasmatic, EC 3.6.3.21
   ATP [cytoplasm] + L-glutamate [periplasm] + H2O [cytoplasm] -> ADP [cytoplasm] + L-glutamate [cytoplasm] + H+ [cytoplasm] + phosphate [cytoplasm]

163. L-glutamate transport in via proton symport, periplasmatic
   L-glutamate [periplasm] + H+ [periplasm] -> L-glutamate [cytoplasm] + H+ [cytoplasm]

164. Major Facilitator (Mfs) Tcdb:2.A.18.6.3, periplasmatic
   L-glutamate [periplasm] + Sodium [periplasm] -> L-glutamate [cytoplasm] + Sodium [cytoplasm]

165. Glycyl-L-asparagine diffusion extracellular to periplasm
   Glycyl-L-asparagine [extracellular] <-> Glycyl-L-asparagine [periplasm]

166. Glycyl-L-asparagine transport via ABC system, periplasmatic
   ATP [cytoplasm] + Glycyl-L-asparagine [periplasm] + H2O [cytoplasm] -> ADP [cytoplasm] + Glycyl-L-asparagine [cytoplasm] + H+ [cytoplasm] + phosphate [cytoplasm]

167. Glycyl-L-aspartate diffusion extracellular to periplasm
   Glycyl-L-aspartate [extracellular] <-> Glycyl-L-aspartate [periplasm]

168. Glycyl-L-aspartate transport via ABC system, periplasmatic
   ATP [cytoplasm] + Glycyl-L-aspartate [periplasm] + H2O [cytoplasm] -> ADP [cytoplasm] + Glycyl-L-aspartate [cytoplasm] + H+ [cytoplasm] + phosphate [cytoplasm]

169. glycine betaine diffusion extracellular to periplasm
   glycine betaine [extracellular] <-> glycine betaine [periplasm]

170. Glycine betaine transport via ABC system, periplasmatic
   ATP [cytoplasm] + glycine betaine [periplasm] + H2O [cytoplasm] -> ADP [cytoplasm] + glycine betaine [cytoplasm] + H+ [cytoplasm] + phosphate [cytoplasm]

171. Glycerol 3-phosphate diffusion extracellular to periplasm
   Glycerol 3-phosphate [extracellular] <-> Glycerol 3-phosphate [periplasm]

172. sn-Glycerol 3-phosphate transport via ABC system, periplasmatic, EC 3.6.3.20
   ATP [cytoplasm] + Glycerol 3-phosphate [periplasm] + H2O [cytoplasm] -> ADP [cytoplasm] + Glycerol 3-phosphate [cytoplasm] + H+ [cytoplasm] + phosphate [cytoplasm]

173. glycerol-3-phosphate transport in via proton symport irreversible, periplasmatic
   Glycerol 3-phosphate [periplasm] + H+ [periplasm] -> Glycerol 3-phosphate [cytoplasm] + H+ [cytoplasm]

174. Gly-Cys diffusion extracellular to periplasm
   Gly-Cys [extracellular] <-> Gly-Cys [periplasm]